A KEGG organism pathway
Organism: Leptospira interrogans serovar Linhai (Prokaryotes > Bacteria > Spirochaetota > Leptospira)
Genes are placed on KEGG's reference pathway by orthology. The organism may not use every step.

Reaction sequence 1
(1) Pyruvate => (S)-2-Acetolactate. (S)-2-Acetolactate + CO2 <=> 2 Pyruvate (R00226, EC 2.2.1.6). Catalysed by acetolactate synthase I/II/III large subunit: ilvB1 (LIL_11529), ilvB2 (LIL_12854); acetolactate synthase I/III small subunit: ilvH (LIL_11530).
(2) (S)-2-Acetolactate <=> 3-Hydroxy-3-methyl-2-oxobutanoic acid (R05071, EC 1.1.1.86). Catalysed by ketol-acid reductoisomerase: ilvC (LIL_13497).
(3) 3-Hydroxy-3-methyl-2-oxobutanoic acid => (R)-2,3-Dihydroxy-3-methylbutanoate. (R)-2,3-Dihydroxy-3-methylbutanoate + NADP+ <=> 3-Hydroxy-3-methyl-2-oxobutanoic acid + NADPH + H+ (R04440, EC 1.1.1.86). Catalysed by ketol-acid reductoisomerase: ilvC.
* Alternative to steps 2-3: (S)-2-Acetolactate => (R)-2,3-Dihydroxy-3-methylbutanoate. (R)-2,3-Dihydroxy-3-methylbutanoate + NADP+ <=> (S)-2-Acetolactate + NADPH + H+ (R04439, EC 1.1.1.86). Catalysed by ketol-acid reductoisomerase: ilvC.
(4) (R)-2,3-Dihydroxy-3-methylbutanoate => 3-Methyl-2-oxobutanoic acid. (R)-2,3-Dihydroxy-3-methylbutanoate <=> 3-Methyl-2-oxobutanoic acid + H2O (R04441, EC 4.2.1.9). Catalysed by dihydroxy-acid dehydratase: ilvD (LIL_12529).
(5) 3-Methyl-2-oxobutanoic acid <=> L-Valine. L-Valine + 2-Oxoglutarate <=> 3-Methyl-2-oxobutanoic acid + L-Glutamate (R01214, EC 2.6.1.42). Catalysed by branched-chain amino acid aminotransferase: ilvE (LIL_13599).
(6) New starting compound: 2-Oxobutanoate => (S)-2-Aceto-2-hydroxybutanoate. Pyruvate + 2-Oxobutanoate <=> (S)-2-Aceto-2-hydroxybutanoate + CO2 (R08648, EC 2.2.1.6). Catalysed by acetolactate synthase I/II/III large subunit: ilvB1, ilvB2; acetolactate synthase I/III small subunit: ilvH.
(7) (S)-2-Aceto-2-hydroxybutanoate <=> (R)-3-Hydroxy-3-methyl-2-oxopentanoate (R05069, EC 1.1.1.86). Catalysed by ketol-acid reductoisomerase: ilvC.
(8) (R)-3-Hydroxy-3-methyl-2-oxopentanoate => (R)-2,3-Dihydroxy-3-methylpentanoate. (R)-2,3-Dihydroxy-3-methylpentanoate + NADP+ <=> (R)-3-Hydroxy-3-methyl-2-oxopentanoate + NADPH + H+ (R05068, EC 1.1.1.86). Catalysed by ketol-acid reductoisomerase: ilvC.
(9) (R)-2,3-Dihydroxy-3-methylpentanoate => (S)-3-Methyl-2-oxopentanoic acid. (R)-2,3-Dihydroxy-3-methylpentanoate <=> (S)-3-Methyl-2-oxopentanoic acid + H2O (R05070, EC 4.2.1.9). Catalysed by dihydroxy-acid dehydratase: ilvD.
(10) (S)-3-Methyl-2-oxopentanoic acid <=> L-Isoleucine. L-Isoleucine + 2-Oxoglutarate <=> (S)-3-Methyl-2-oxopentanoic acid + L-Glutamate (R02199, EC 2.6.1.42). Catalysed by branched-chain amino acid aminotransferase: ilvE.

Reaction sequence 2
(1) Oxaloacetate + Acetyl-CoA => Citrate. Citrate + CoA <=> Acetyl-CoA + H2O + Oxaloacetate (R00351, EC 2.3.3.1). Catalysed by citrate synthase: gltA1 (LIL_12919), gltA2 (LIL_13020).
(2) Citrate => Isocitrate. Citrate <=> cis-Aconitate + H2O (R01325, EC 4.2.1.3). Catalysed by aconitate hydratase: acn (LIL_20305). Then: Isocitrate <=> cis-Aconitate + H2O (R01900, EC 4.2.1.3). Catalysed by aconitate hydratase: acn. Alternatively: Citrate <=> Isocitrate (R01324, EC 4.2.1.3). Catalysed by aconitate hydratase: acn.
(3) Isocitrate => 2-Oxoglutarate. Isocitrate + NADP+ <=> Oxalosuccinate + NADPH + H+ (R01899, EC 1.1.1.42). Catalysed by isocitrate dehydrogenase: icd (LIL_13339), leuB2 (LIL_13430). Then: Oxalosuccinate <=> 2-Oxoglutarate + CO2 (R00268, EC 1.1.1.42). Catalysed by isocitrate dehydrogenase: icd, leuB2. Alternatively: Isocitrate + NADP+ <=> 2-Oxoglutarate + CO2 + NADPH + H+ (R00267, EC 1.1.1.42). Catalysed by isocitrate dehydrogenase: icd, leuB2.

Reaction sequence 3
(1) L-Glutamate => N-Acetyl-L-glutamate. Acetyl-CoA + L-Glutamate <=> CoA + N-Acetyl-L-glutamate (R00259, EC 2.3.1.1). Catalysed by amino-acid N-acetyltransferase: argA (LIL_12802); glutamate N-acetyltransferase / amino-acid N-acetyltransferase: argJ (LIL_13370).
(2) N-Acetyl-L-glutamate => N-Acetyl-L-glutamate 5-phosphate. ATP + N-Acetyl-L-glutamate <=> ADP + N-Acetyl-L-glutamate 5-phosphate (R02649, EC 2.7.2.8). Catalysed by acetylglutamate kinase: LIL_11432, argB (LIL_20101).
(3) N-Acetyl-L-glutamate 5-phosphate => N-Acetyl-L-glutamate 5-semialdehyde. N-Acetyl-L-glutamate 5-semialdehyde + Orthophosphate + NADP+ <=> N-Acetyl-L-glutamate 5-phosphate + NADPH + H+ (R03443, EC 1.2.1.38). Catalysed by N-acetyl-gamma-glutamyl-phosphate reductase: argC (LIL_11870).
(4) N-Acetyl-L-glutamate 5-semialdehyde => N-Acetylornithine. N-Acetylornithine + 2-Oxoglutarate <=> N-Acetyl-L-glutamate 5-semialdehyde + L-Glutamate (R02283, EC 2.6.1.11). Catalysed by acetylornithine/N-succinyldiaminopimelate aminotransferase: argD2 (LIL_11891).
(5) N-Acetylornithine => L-Ornithine. N-Acetylornithine + L-Glutamate <=> L-Ornithine + N-Acetyl-L-glutamate (R02282, EC 2.3.1.35). Catalysed by glutamate N-acetyltransferase / amino-acid N-acetyltransferase: argJ.

Reaction sequence 4
(1) Pyruvate => (R)-2-Methylmalate. Acetyl-CoA + Pyruvate + H2O <=> (R)-2-Methylmalate + CoA (R07399, EC 2.3.3.21). Catalysed by (R)-citramalate synthase: leuA2 (LIL_11716).
(2) (R)-2-Methylmalate => 2-Methylmaleate. (R)-2-Methylmalate <=> 2-Methylmaleate + H2O (R03896, EC 4.2.1.35). Catalysed by 3-isopropylmalate/(R)-2-methylmalate dehydratase large subunit: leuC (LIL_11946); 3-isopropylmalate/(R)-2-methylmalate dehydratase small subunit: leuD (LIL_11945).
(3) 2-Methylmaleate => D-erythro-3-Methylmalate. 2-Methylmaleate + H2O <=> D-erythro-3-Methylmalate (R03898, EC 4.2.1.35). Catalysed by 3-isopropylmalate/(R)-2-methylmalate dehydratase large subunit: leuC; 3-isopropylmalate/(R)-2-methylmalate dehydratase small subunit: leuD.
(4) D-erythro-3-Methylmalate => 2-Oxobutanoate. 2-Oxobutanoate + CO2 + NADH + H+ <=> D-erythro-3-Methylmalate + NAD+ (R00994, EC 1.1.1.85). Catalysed by 3-isopropylmalate dehydrogenase: leuB1 (LIL_11892).

Reaction sequence 5
(1) 3-Methyl-2-oxobutanoic acid + Acetyl-CoA => alpha-Isopropylmalate. alpha-Isopropylmalate + CoA <=> Acetyl-CoA + 3-Methyl-2-oxobutanoic acid + H2O (R01213, EC 2.3.3.13). Catalysed by 2-isopropylmalate synthase: leuA1 (LIL_10407), leuA3 (LIL_11850).
(2) alpha-Isopropylmalate => (2R,3S)-3-Isopropylmalate. alpha-Isopropylmalate <=> 2-Isopropylmaleate + H2O (R03968, EC 4.2.1.33). Catalysed by 3-isopropylmalate/(R)-2-methylmalate dehydratase large subunit: leuC; 3-isopropylmalate/(R)-2-methylmalate dehydratase small subunit: leuD. Then: (2R,3S)-3-Isopropylmalate <=> 2-Isopropylmaleate + H2O (R04001, EC 4.2.1.33). Catalysed by 3-isopropylmalate/(R)-2-methylmalate dehydratase large subunit: leuC; 3-isopropylmalate/(R)-2-methylmalate dehydratase small subunit: leuD.
(3) (2R,3S)-3-Isopropylmalate => 4-Methyl-2-oxopentanoate. (2R,3S)-3-Isopropylmalate + NAD+ <=> (2S)-2-Isopropyl-3-oxosuccinate + NADH + H+ (R04426, EC 1.1.1.85). Catalysed by 3-isopropylmalate dehydrogenase: leuB1. Then: 4-Methyl-2-oxopentanoate + CO2 <=> (2S)-2-Isopropyl-3-oxosuccinate (R01652). Non-enzymatic.

Further reactions
* L-Aspartate => 4-Phospho-L-aspartate. ATP + L-Aspartate <=> ADP + 4-Phospho-L-aspartate (R00480, EC 2.7.2.4). Catalysed by aspartate kinase: lysC (LIL_13001).
* 4-Phospho-L-aspartate => L-Aspartate 4-semialdehyde. L-Aspartate 4-semialdehyde + Orthophosphate + NADP+ <=> 4-Phospho-L-aspartate + NADPH + H+ (R02291, EC 1.2.1.11). Catalysed by aspartate-semialdehyde dehydrogenase: asd (LIL_20326).
* 2-Oxoglutarate <=> L-Glutamate. L-Alanine + 2-Oxoglutarate <=> Pyruvate + L-Glutamate (R00258, EC 2.6.1.2). Catalysed by alanine-synthesizing transaminase: LIL_12594, LIL_13438.
* Links 2-Oxoglutarate + L-Phenylalanine and L-Glutamate + Phenylpyruvate. L-Phenylalanine + 2-Oxoglutarate <=> Phenylpyruvate + L-Glutamate (R00694, EC 2.6.1.1). Catalysed by aspartate aminotransferase: LIL_11915.
* Links 2-Oxoglutarate + L-Tyrosine and L-Glutamate + 3-(4-Hydroxyphenyl)pyruvate. L-Tyrosine + 2-Oxoglutarate <=> 3-(4-Hydroxyphenyl)pyruvate + L-Glutamate (R00734, EC 2.6.1.1). Catalysed by aspartate aminotransferase: LIL_11915.
* 2-Oxoglutarate => Succinyl-CoA. 2-Oxoglutarate + CoA + NAD+ <=> Succinyl-CoA + CO2 + NADH + H+ (R08549, EC 1.2.1.105). Catalysed by 2-oxoglutarate dehydrogenase E1 component: sucA (LIL_11148); dihydrolipoyl dehydrogenase: lpd1 (LIL_11147), lpd3 (LIL_12470); 2-oxoglutarate dehydrogenase E2 component (dihydrolipoamide succinyltransferase): aceF1 (LIL_11146).
* 2-Oxoadipate => Glutaryl-CoA. 2-Oxoadipate + CoA + NAD+ <=> Glutaryl-CoA + CO2 + NADH + H+ (R01933, EC 1.2.1.-). Catalysed by dihydrolipoyl dehydrogenase: lpd1, lpd3; 2-oxoglutarate dehydrogenase E2 component (dihydrolipoamide succinyltransferase): aceF1.
* Pyruvate => Acetyl-CoA. Pyruvate + CoA + NAD+ <=> Acetyl-CoA + CO2 + NADH + H+ (R00209, EC 1.2.1.104). Catalysed by pyruvate dehydrogenase E1 component subunit alpha: acoA (LIL_12020); pyruvate dehydrogenase E1 component subunit beta: acoB (LIL_12021); dihydrolipoyl dehydrogenase: lpd1, lpd3; pyruvate dehydrogenase E2 component (dihydrolipoyllysine-residue acetyltransferase): aceF2 (LIL_12022).
* 3-Methyl-2-oxobutanoic acid => 2-Methylpropanoyl-CoA. 3-Methyl-2-oxobutanoic acid + CoA + NAD+ <=> 2-Methylpropanoyl-CoA + CO2 + NADH + H+ (R01210, EC 1.2.1.25). Catalysed by dihydrolipoyl dehydrogenase: lpd1, lpd3.
* 2-Oxobutanoate <=> (S)-2-Aminobutanoate. (S)-2-Aminobutanoate + 2-Oxoglutarate <=> 2-Oxobutanoate + L-Glutamate (R10991, EC 2.6.1.42). Catalysed by branched-chain amino acid aminotransferase: ilvE.
* (S)-3-Methyl-2-oxopentanoic acid => (S)-2-Methylbutanoyl-CoA. (S)-3-Methyl-2-oxopentanoic acid + CoA + NAD+ <=> (S)-2-Methylbutanoyl-CoA + CO2 + NADH + H+ (R03171, EC 1.2.1.25). Catalysed by dihydrolipoyl dehydrogenase: lpd1, lpd3.
* Oxaloacetate <=> L-Aspartate. L-Aspartate + 2-Oxoglutarate <=> Oxaloacetate + L-Glutamate (R00355, EC 2.6.1.1). Catalysed by aspartate aminotransferase: LIL_11915.
* alpha-Isopropylmalate => (2R,3S)-3-Isopropylmalate. (2R,3S)-3-Isopropylmalate <=> alpha-Isopropylmalate (R10170, EC 4.2.1.33). Catalysed by 3-isopropylmalate/(R)-2-methylmalate dehydratase large subunit: leuC; 3-isopropylmalate/(R)-2-methylmalate dehydratase small subunit: leuD.
* (2R,3S)-3-Isopropylmalate => 4-Methyl-2-oxopentanoate. (2R,3S)-3-Isopropylmalate + NAD+ <=> 4-Methyl-2-oxopentanoate + CO2 + NADH + H+ (R10052, EC 1.1.1.85). Catalysed by 3-isopropylmalate dehydrogenase: leuB1.
* 4-Methyl-2-oxopentanoate <=> L-Leucine. L-Leucine + 2-Oxoglutarate <=> 4-Methyl-2-oxopentanoate + L-Glutamate (R01090, EC 2.6.1.42). Catalysed by branched-chain amino acid aminotransferase: ilvE.
* 4-Methyl-2-oxopentanoate => 3-Methylbutanoyl-CoA. 4-Methyl-2-oxopentanoate + CoA + NAD+ <=> 3-Methylbutanoyl-CoA + CO2 + NADH + H+ (R01651, EC 1.2.1.25). Catalysed by dihydrolipoyl dehydrogenase: lpd1, lpd3.
* 2-(2'-Methylthio)ethylmalic acid <=> 3-(2'-Methylthio)ethylmalic acid (R08620, EC 4.2.1.170). Catalysed by 3-isopropylmalate/(R)-2-methylmalate dehydratase large subunit: leuC.
* Links 2-Oxo-5-methylthiopentanoic acid and Homomethionine. 2-Oxo-5-methylthiopentanoic acid + L-Amino acid <=> Homomethionine + 2-Oxo acid (R08622, EC 2.6.1.-). Catalysed by branched-chain amino acid aminotransferase: ilvE.
* 2-(3'-Methylthio)propylmalic acid <=> 3-(3'-Methylthio)propylmalic acid (R08624, EC 4.2.1.170). Catalysed by 3-isopropylmalate/(R)-2-methylmalate dehydratase large subunit: leuC.
* Links 2-Oxo-6-methylthiohexanoic acid and Dihomomethionine. 2-Oxo-6-methylthiohexanoic acid + L-Amino acid <=> Dihomomethionine + 2-Oxo acid (R08626, EC 2.6.1.-). Catalysed by branched-chain amino acid aminotransferase: ilvE.
* 2-(4'-Methylthio)butylmalic acid <=> 3-(4'-Methylthio)butylmalic acid (R08628, EC 4.2.1.170). Catalysed by 3-isopropylmalate/(R)-2-methylmalate dehydratase large subunit: leuC.
* 2-(5'-Methylthio)pentylmalic acid <=> 3-(5'-Methylthio)pentylmalic acid (R08634, EC 4.2.1.170). Catalysed by 3-isopropylmalate/(R)-2-methylmalate dehydratase large subunit: leuC.
* 2-(6'-Methylthio)hexylmalic acid <=> 3-(6'-Methylthio)hexylmalic acid (R08641, EC 4.2.1.170). Catalysed by 3-isopropylmalate/(R)-2-methylmalate dehydratase large subunit: leuC.
* 2-(7'-Methylthio)heptylmalic acid <=> 3-(7'-Methylthio)heptylmalic acid (R08645, EC 4.2.1.170). Catalysed by 3-isopropylmalate/(R)-2-methylmalate dehydratase large subunit: leuC.

Name of this pathway: 2-Oxocarboxylic acid metabolism - Leptospira interrogans serovar Linhai
KEGG pathway lis01210
Class: Pathway map

2-Oxocarboxylic acids, also called 2-oxo acids and alpha-keto acids, are the most elementary set of metabolites that includes pyruvate (2-oxopropanoate), 2-oxobutanoate, oxaloacetate (2-oxosuccinate) and 2-oxoglutarate. This diagram illustrates the architecture of chain extension and modification reaction modules for 2-oxocarboxylic acids. The chain extension module RM001 is a tricarboxylic pathway where acetyl-CoA derived carbon is used to extend the chain length by one. The chain modification modules RM002 (including RM032) and RM033, together with a reductive amination step (RC00006 or RC00036), generate basic and branched-chain amino acids, respectively. The modification module RM030 is used in the biosynthesis of glucosinolates, a class of plant secondary metabolites, for conversion to oxime followed by addition of thio-glucose moiety. Furthermore, the chain extension from 2-oxoadipate to 2-oxosuberate is followed by coenzyme B biosynthesis in methonogenic archaea.

Modules complete in this genome
* Valine/isoleucine biosynthesis, pyruvate => valine / 2-oxobutanoate => isoleucine (M00019)
* Ornithine biosynthesis, glutamate => ornithine (M00028)
* Citrate cycle, first carbon oxidation, oxaloacetate => 2-oxoglutarate (M00010)
* Citrate cycle, second carbon oxidation, 2-oxoglutarate => oxaloacetate (M00011)
* Isoleucine biosynthesis, pyruvate => 2-oxobutanoate (M00535)
* Leucine biosynthesis, 2-oxoisovalerate => 2-oxoisocaproate (M00432)
* Pyruvate oxidation, pyruvate => acetyl-CoA (M00307)

Related pathways
* Citrate cycle (TCA cycle); Arginine biosynthesis; Alanine, aspartate and glutamate metabolism; Glycine, serine and threonine metabolism; Cysteine and methionine metabolism; Valine, leucine and isoleucine biosynthesis; Lysine biosynthesis; Lysine degradation; Pyruvate metabolism; Propanoate metabolism; Methane metabolism
